A KEGG organism pathway
Organism: Maioricimonas rarisocia (Prokaryotes > Bacteria > Planctomycetota > Maioricimonas)
Genes are placed on KEGG's reference pathway by orthology. The organism may not use every step.

Reactions:
* Nitrite => Ammonia. Ammonia + 2 H2O + 6 Oxidized ferredoxin <=> Nitrite + 6 Reduced ferredoxin + 6 H+ (R00790, EC 1.7.7.1). Catalysed by ferredoxin-nitrite reductase: sir_2 (Mal4_12930).
* Nitrite => Ammonia. Ammonia + 2 H2O + 6 Ferricytochrome c <=> Nitrite + 6 Ferrocytochrome c + 6 H+ (R05712, EC 1.7.2.2). Catalysed by nitrite reductase (cytochrome c-552): nrfA (Mal4_26670); cytochrome c nitrite reductase small subunit: nrfH (Mal4_26660).

The pathway described above: Nitrogen cycle - Maioricimonas rarisocia
KEGG pathway mri01310
Class: Pathway map

This map is essentially the same as map00910 Nitrogen metabolism, but an emphasis here is how chemical compounds are transformed as a biogeochemical cycle and how different microorganisms are involved in specific transformation processes represented by KEGG module M numbers. They include: nitrogen fixation of converting atmospheric nitrogen to ammonia by diazotrophs, such as Rhizobium and Klebsiella, nitrification or oxidation of ammonia to nitrite and nitrate by denitrifying bacteria, such as Nitrosospira, denitrification or reduction of nitrate ultimately to molecular nitrogen by denitrifying bacteria, such as Pseudomonas, dissimilatory nitrate reduction from nitrate to ammonia by many bacteria including Enterobacteria, and annamox or anaerobic ammonium oxidation for conversion of nitrite and ammonium ion directly to molecular nitrogen by certain Planctomycetota. In the nitrogen cycle, eukaryotes are involved only in the energy-consuming assimilatory nitrate reduction. More details of organism groups responsible for each transformation step can be viewed from Taxonomy mapping.
